Anabaena_variabilis_ATCC_29413_net_KBase_model (jackmeersman/ComputationalBiologyResearch): Glyoxylate and dicarboxylate metabolism
Organism: Trichormus variabilis ATCC 29413
12 reactions and 13 genes.
The model file names no subsystems; reactions are grouped by the subsystem or pathway that their identifiers have in BiGG, VMH, KEGG or MetaCyc, so a group may be only a fragment of its pathway.

- NAD + Glycerate <-> NADH + H+ + Tartronate semialdehyde in the cytosol_0. Glycerate NAD oxidoreductase (EC 1.1.1.60), encoded by ((kb|g.472.peg.1960)) or ((kb|g.472.peg.1960)).
- NADP + Glycerate <-> NADPH + H+ + Tartronate semialdehyde in the cytosol_0. Glycerate NADP oxidoreductase (EC 1.1.1.60), encoded by ((kb|g.472.peg.1960)) or ((kb|g.472.peg.1960)).
- L-erythro-3-Methylmalyl-CoA <-> H2O + Mesaconyl-CoA in the cytosol_0. rxn03440 (EC 4.2.1.148), encoded by kb|g.472.peg.5163.
- ATP + CoA + Oxalate <-> PPi + AMP + Oxalyl-CoA in the cytosol_0. Oxalate:CoA ligase (AMP-forming) (EC 6.2.1.8), encoded by kb|g.472.peg.1519.
- 4-Hydroxy-2-oxoglutarate <-> Pyruvate + Glyoxalate in the cytosol_0. 4 hydroxy 2 oxoglutarate glyoxylate lyase pyruvate forming (EC 4.1.3.16, 4.1.3.42), encoded by ((kb|g.472.peg.115) and (kb|g.472.peg.115)) or ((kb|g.472.peg.115)).
- CO2 + 2-Hydroxy-3-oxoadipate <-> 2-Oxoglutarate + Glyoxalate + H+ in the cytosol_0. 2 oxoglutarate glyoxylate succinaldehydetransferase decarboxylating (EC 2.2.1.5), encoded by kb|g.472.peg.2129.
- 2 L-Glutamate + 2 Oxidizedferredoxin <-> 2-Oxoglutarate + L-Glutamine + 2 H+ + 2 Reducedferredoxin in the cytosol_0. L-Glutamate:ferredoxin oxidoreductase (transaminating) (EC 1.4.7.1), encoded by kb|g.472.peg.1973.
- H2O + 10-Formyltetrahydrofolate -> Formate + H+ + Tetrahydrofolate in the cytosol_0. 10-Formyltetrahydrofolate amidohydrolase (EC 3.5.1.10), encoded by kb|g.472.peg.3305.
- NAD + Formate -> NADH + CO2 in the cytosol_0. Formate:NAD+ oxidoreductase (EC 1.17.1.9, 1.2.1.2), encoded by kb|g.472.peg.3036.
- NAD + Glycine + Tetrahydrofolate <-> NADH + CO2 + NH3 + 5-10-Methylenetetrahydrofolate in the cytosol_0. glycine synthase (EC 1.4.4.2, 1.8.1.4, 2.1.2.10), encoded by kb|g.472.peg.1384.
- H2O + 2-Phosphoglycolate -> Phosphate + Glycolate in the cytosol_0. 2-Phosphoglycolate phosphohydrolase (EC 3.1.3.18), encoded by kb|g.472.peg.3283 or kb|g.472.peg.1594.
- O2 + Glycolate -> H2O2 + Glyoxalate in the cytosol_0. Glycolate oxygen 2 oxidoreductase (EC 1.1.3.15), encoded by ((kb|g.472.peg.2733)) or ((kb|g.472.peg.1340)).